One subsystem of The Consensus Genome-Scale Metabolic Model of Yeast (hongzhonglu/digital_cell_course), a genome-scale metabolic model of Saccharomyces cerevisiae S288C: 25 reactions and 1 gene.

- diglyceride (1-16:0, 2-16:1) [endoplasmic reticulum membrane] <=> diglyceride (1-16:0, 2-16:1) [Golgi membrane]. diglyceride (1-16:0, 2-16:1) transport, ER membrane-Golgi membrane, no gene assigned.
- diglyceride (1-16:1, 2-16:1) [endoplasmic reticulum membrane] <=> diglyceride (1-16:1, 2-16:1) [Golgi membrane]. diglyceride (1-16:1, 2-16:1) transport, ER membrane-Golgi membrane, no gene assigned.
- diglyceride (1-18:0, 2-16:1) [endoplasmic reticulum membrane] <=> diglyceride (1-18:0, 2-16:1) [Golgi membrane]. diglyceride (1-18:0, 2-16:1) transport, ER membrane-Golgi membrane, no gene assigned.
- diglyceride (1-18:1, 2-16:1) [endoplasmic reticulum membrane] <=> diglyceride (1-18:1, 2-16:1) [Golgi membrane]. diglyceride (1-18:1, 2-16:1) transport, ER membrane-Golgi membrane, no gene assigned.
- diglyceride (1-16:0, 2-18:1) [endoplasmic reticulum membrane] <=> diglyceride (1-16:0, 2-18:1) [Golgi membrane]. diglyceride (1-16:0, 2-18:1) transport, ER membrane-Golgi membrane, no gene assigned.
- diglyceride (1-16:1, 2-18:1) [endoplasmic reticulum membrane] <=> diglyceride (1-16:1, 2-18:1) [Golgi membrane]. diglyceride (1-16:1, 2-18:1) transport, ER membrane-Golgi membrane, no gene assigned.
- diglyceride (1-18:0, 2-18:1) [endoplasmic reticulum membrane] <=> diglyceride (1-18:0, 2-18:1) [Golgi membrane]. diglyceride (1-18:0, 2-18:1) transport, ER membrane-Golgi membrane, no gene assigned.
- diglyceride (1-18:1, 2-18:1) [endoplasmic reticulum membrane] <=> diglyceride (1-18:1, 2-18:1) [Golgi membrane]. diglyceride (1-18:1, 2-18:1) transport, ER membrane-Golgi membrane, no gene assigned.
- phosphatidate (1-16:0, 2-16:1) [endoplasmic reticulum membrane] <=> phosphatidate (1-16:0, 2-16:1) [Golgi membrane]. phosphatidate (1-16:0, 2-16:1) transport, ER membrane-Golgi membrane, no gene assigned.
- phosphatidate (1-16:1, 2-16:1) [endoplasmic reticulum membrane] <=> phosphatidate (1-16:1, 2-16:1) [Golgi membrane]. phosphatidate (1-16:1, 2-16:1) transport, ER membrane-Golgi membrane, no gene assigned.
- phosphatidate (1-18:0, 2-16:1) [endoplasmic reticulum membrane] <=> phosphatidate (1-18:0, 2-16:1) [Golgi membrane]. phosphatidate (1-18:0, 2-16:1) transport, ER membrane-Golgi membrane, no gene assigned.
- phosphatidate (1-18:1, 2-16:1) [endoplasmic reticulum membrane] <=> phosphatidate (1-18:1, 2-16:1) [Golgi membrane]. phosphatidate (1-18:1, 2-16:1) transport, ER membrane-Golgi membrane, no gene assigned.
- phosphatidate (1-16:0, 2-18:1) [endoplasmic reticulum membrane] <=> phosphatidate (1-16:0, 2-18:1) [Golgi membrane]. phosphatidate (1-16:0, 2-18:1) transport, ER membrane-Golgi membrane, no gene assigned.
- phosphatidate (1-16:1, 2-18:1) [endoplasmic reticulum membrane] <=> phosphatidate (1-16:1, 2-18:1) [Golgi membrane]. phosphatidate (1-16:1, 2-18:1) transport, ER membrane-Golgi membrane, no gene assigned.
- phosphatidate (1-18:0, 2-18:1) [endoplasmic reticulum membrane] <=> phosphatidate (1-18:0, 2-18:1) [Golgi membrane]. phosphatidate (1-18:0, 2-18:1) transport, ER membrane-Golgi membrane, no gene assigned.
- phosphatidate (1-18:1, 2-18:1) [endoplasmic reticulum membrane] <=> phosphatidate (1-18:1, 2-18:1) [Golgi membrane]. phosphatidate (1-18:1, 2-18:1) transport, ER membrane-Golgi membrane, no gene assigned.
- 1-phosphatidyl-1D-myo-inositol (1-16:0, 2-16:1) [endoplasmic reticulum membrane] <=> 1-phosphatidyl-1D-myo-inositol (1-16:0, 2-16:1) [Golgi membrane]. 1-phosphatidyl-1D-myo-inositol (1-16:0, 2-16:1) transport, ER membrane-Golgi membrane, no gene assigned.
- 1-phosphatidyl-1D-myo-inositol (1-16:1, 2-16:1) [endoplasmic reticulum membrane] <=> 1-phosphatidyl-1D-myo-inositol (1-16:1, 2-16:1) [Golgi membrane]. 1-phosphatidyl-1D-myo-inositol (1-16:1, 2-16:1) transport, ER membrane-Golgi membrane, no gene assigned.
- 1-phosphatidyl-1D-myo-inositol (1-18:0, 2-16:1) [endoplasmic reticulum membrane] <=> 1-phosphatidyl-1D-myo-inositol (1-18:0, 2-16:1) [Golgi membrane]. 1-phosphatidyl-1D-myo-inositol (1-18:0, 2-16:1) transport, ER membrane-Golgi membrane, no gene assigned.
- 1-phosphatidyl-1D-myo-inositol (1-18:1, 2-16:1) [endoplasmic reticulum membrane] <=> 1-phosphatidyl-1D-myo-inositol (1-18:1, 2-16:1) [Golgi membrane]. 1-phosphatidyl-1D-myo-inositol (1-18:1, 2-16:1) transport, ER membrane-Golgi membrane, no gene assigned.
- 1-phosphatidyl-1D-myo-inositol (1-16:0, 2-18:1) [endoplasmic reticulum membrane] <=> 1-phosphatidyl-1D-myo-inositol (1-16:0, 2-18:1) [Golgi membrane]. 1-phosphatidyl-1D-myo-inositol (1-16:0, 2-18:1) transport, ER membrane-Golgi membrane, no gene assigned.
- 1-phosphatidyl-1D-myo-inositol (1-16:1, 2-18:1) [endoplasmic reticulum membrane] <=> 1-phosphatidyl-1D-myo-inositol (1-16:1, 2-18:1) [Golgi membrane]. 1-phosphatidyl-1D-myo-inositol (1-16:1, 2-18:1) transport, ER membrane-Golgi membrane, no gene assigned.
- 1-phosphatidyl-1D-myo-inositol (1-18:0, 2-18:1) [endoplasmic reticulum membrane] <=> 1-phosphatidyl-1D-myo-inositol (1-18:0, 2-18:1) [Golgi membrane]. 1-phosphatidyl-1D-myo-inositol (1-18:0, 2-18:1) transport, ER membrane-Golgi membrane, no gene assigned.
- 1-phosphatidyl-1D-myo-inositol (1-18:1, 2-18:1) [endoplasmic reticulum membrane] <=> 1-phosphatidyl-1D-myo-inositol (1-18:1, 2-18:1) [Golgi membrane]. 1-phosphatidyl-1D-myo-inositol (1-18:1, 2-18:1) transport, ER membrane-Golgi membrane, no gene assigned.
- phosphatidylethanolamine (1-18:1, 2-16:1) [Golgi membrane] <=> phosphatidylethanolamine (1-18:1, 2-16:1) [endoplasmic reticulum membrane]. phosphatidylethanolamine (1-18:1, 2-16:1) transport, Golgi membrane-ER membrane, encoded by DRS2 [YAL026C].

Subsystem: Transport [erm, gm]